One subsystem of SRR9220660.asm1 (Gibbons-Lab/2021_microbiome_course_data), a genome-scale metabolic model of an organism or community that the file does not name: 58 reactions and 57 genes.
The model file names no subsystems; reactions are grouped by the subsystem or pathway that their identifiers have in BiGG, VMH, KEGG or MetaCyc, so a group may be only a fragment of its pathway.

- N2-Acetyl-L-ornithine + H2O => Acetate + Ornithine in the cytosol. Acetylornithine deacetylase (EC 3.5.1.14, 3.5.1.16), encoded by k141_777_127 or k141_93_19. Rhea 15941, 15942; KEGG R00669; MetaNetX MNXR95377.
- Carbamoyl phosphate + Ornithine <=> L-Citrulline + H+ + Phosphate in the cytosol. Ornithine carbamoyltransferase (EC 2.1.3.3), encoded by k141_170_46. Rhea 19513, 19514; KEGG R01398; MetaNetX MNXR102137.
- L-Aspartate + ATP + L-Citrulline => AMP + N(omega)-(L-Arginino)succinate + H+ + Diphosphate in the cytosol. Argininosuccinate synthase (EC 6.3.4.5), encoded by k141_670_157 or k141_777_130. Rhea 10932, 10933; KEGG R01954; MetaNetX MNXR138060.
- N(omega)-(L-Arginino)succinate <=> L-Arginine + Fumarate in the cytosol. Argininosuccinate lyase (EC 4.3.2.1), encoded by k141_670_157 or k141_777_130. Rhea 24020, 24021; KEGG R01086; MetaNetX MNXR138059.
- L-Arginine + H+ => Agmatine + CO2 in the cytosol. Arginine decarboxylase (EC 4.1.1.19), encoded by k141_463_38 or k141_949_46. Rhea 17641, 17642; KEGG R00566; MetaNetX MNXR95940.
- Agmatine + H2O => Putrescine + Urea in the cytosol. Agmatinase (EC 3.5.3.11), encoded by k141_463_40. Rhea 13929, 13930; KEGG R01157; MetaNetX MNXR95554.
- 2-Oxoglutarate + Putrescine => 4-Aminobutanal + L-Glutamate in the cytosol. Putrescine Transaminase (EC 2.6.1.29, 2.6.1.82), encoded by k141_463_337 or k141_670_63. Rhea 23816, 23817; KEGG R01155; MetaNetX MNXR103337.
- 4-Aminobutanal + H2O + NAD+ => 4-Aminobutanoate + 2 H+ + NADH in the cytosol. Aminobutyraldehyde dehydrogenase (EC 1.2.1.-, 1.2.1.19, 1.2.1.3), encoded by k141_273_40 or k141_391_197 or k141_703_135 or k141_831_44 or k141_93_45. Rhea 19105, 19106; KEGG R02549; MetaNetX MNXR95191.
- 4-Aminobutanoate + 2-Oxoglutarate => L-Glutamate + Succinic semialdehyde in the cytosol. 4-aminobutyrate transaminase (EC 2.6.1.19), encoded by k141_463_337 or k141_703_137 or k141_93_43. Rhea 23352, 23353; KEGG R01648; MetaNetX MNXR95186.
- Acetyl-CoA + L-Glutamate => N-Acetyl-L-glutamate + CoA + H+ in the cytosol. N-acetylglutamate synthase (EC 2.3.1.1), encoded by k141_273_46 or k141_463_183. Rhea 24292, 24293; KEGG R00259; MetaNetX MNXR95259.
- N-Acetyl-L-glutamate + ATP => N-Acetyl-L-glutamyl 5-phosphate + ADP in the cytosol. Acetylglutamate kinase (EC 2.7.2.8), encoded by k141_777_129. Rhea 14629, 14630; KEGG R02649; MetaNetX MNXR95256.
- N-Acetyl-L-glutamate 5-semialdehyde + NADP+ + Phosphate <=> N-Acetyl-L-glutamyl 5-phosphate + H+ + NADPH in the cytosol. N-acetyl-g-glutamyl-phosphate reductase (EC 1.2.1.38), encoded by k141_777_128. Rhea 21588, 21589; KEGG R03443; MetaNetX MNXR95530.
- N2-Acetyl-L-ornithine + 2-Oxoglutarate <=> N-Acetyl-L-glutamate 5-semialdehyde + L-Glutamate in the cytosol. Acetylornithine transaminase (EC 2.6.1.11), encoded by k141_250_192 or k141_463_337 or k141_670_63 or k141_703_137 or k141_93_43. Rhea 18049, 18050; KEGG R02283; MetaNetX MNXR95388.
- N-Acetyl-L-glutamate 5-semialdehyde + H2O => Acetate + L-Glutamate 5-semialdehyde in the cytosol. N-acetylornithine deacetylase, encoded by k141_777_127. Rhea 30503, 30504; MetaNetX MNXR101860.
- 2-Oxoglutarate + Ornithine <=> L-Glutamate 5-semialdehyde + L-Glutamate in the cytosol. Ornithine transaminase (EC 2.6.1.13), encoded by k141_250_192 or k141_670_63 or k141_703_137. Rhea 25160, 25161; KEGG R00667; MetaNetX MNXR102220.
- ATP + L-Glutamate => ADP + L-Glutamate 5-phosphate in the cytosol. Glutamate 5-kinase (EC 2.7.2.11), encoded by k141_1028_3 or k141_1074_59 or k141_1074_60. Rhea 14877, 14878; KEGG R00239; MetaNetX MNXR100277.
- L-Glutamate 5-phosphate + H+ + NADPH => L-Glutamate 5-semialdehyde + NADP+ + Phosphate in the cytosol. Glutamate-5-semialdehyde dehydrogenase (EC 1.2.1.41), encoded by k141_1074_60. Rhea 19541, 19542; KEGG R03313; MetaNetX MNXR99896.
- L-Glutamate 5-phosphate + H+ + NADH => L-Glutamate 5-semialdehyde + NAD+ + Phosphate in the cytosol. Glutamate 5 semialdehyde dehydrogenase (EC 1.2.1.41), encoded by k141_1074_60. MetaNetX MNXR99898.
- 2-keto-4-methylthiobutyrate + L-Glutamate => 2-Oxoglutarate + L-Methionine in the cytosol. 2-keto-4-methylthiobutyrate transamination (EC 2.6.1.5, 2.6.1.57), encoded by k141_949_106. Rhea 25796, 25797; KEGG R07396; MetaNetX MNXR95923.
- 2-Oxoglutarate + L erythro 4 Hydroxyglutamate => 4 Hydroxy 2 oxoglutarate + L-Glutamate in the cytosol. L erythro 4 Hydroxyglutamate2 oxoglutarate aminotransferase (EC 2.6.1.23), encoded by k141_242_188 or k141_273_35 or k141_580_51 or k141_700_185 or k141_703_11 or k141_949_106. MetaNetX MNXR97908.
- 2-Oxoglutarate + N2-Succinyl-L-ornithine => L-Glutamate + N2-Succinyl-L-glutamate 5-semialdehyde in the cytosol. Succinylornithine transaminase (EC 2.6.1.81), encoded by k141_250_192 or k141_703_137. Rhea 16953, 16954; KEGG R04217; MetaNetX MNXR104477.
- H2O + NAD+ + N2-Succinyl-L-glutamate 5-semialdehyde => 2 H+ + NADH + N2-Succinyl-L-glutamate in the cytosol. Succinylglutamic semialdehyde dehydrogenase (EC 1.2.1.71), encoded by k141_703_135. Rhea 10812, 10813; KEGG R05049; MetaNetX MNXR104368.
- H2O + N2-Succinyl-L-glutamate => L-Glutamate + Succinate in the cytosol. Succinylglutamate desuccinylase (EC 3.5.1.96), encoded by k141_703_133. Rhea 15169, 15170; KEGG R00411; MetaNetX MNXR104362.
- H2O + NAD+ + Succinic semialdehyde => 2 H+ + NADH + Succinate in the cytosol. Succinate-semialdehyde dehydrogenase (NAD) (EC 1.2.1.16, 1.2.1.24), encoded by k141_463_338 or k141_473_22 or k141_670_111 or k141_85_20. Rhea 13217, 13218; KEGG R00713; MetaNetX MNXR104540.
- H2O + NADP+ + Succinic semialdehyde => 2 H+ + NADPH + Succinate in the cytosol. Succinate-semialdehyde dehydrogenase (NADP) (EC 1.2.1.16, 1.2.1.79), encoded by k141_463_338 or k141_473_22 or k141_700_54 or k141_85_20. Rhea 13213, 13214; KEGG R00714; MetaNetX MNXR104541.
- S-Adenosylmethioninamine + Putrescine => 5-Methylthioadenosine + H+ + Spermidine in the cytosol. Spermidine synthase (EC 2.5.1.16), encoded by k141_761_268. Rhea 12721, 12722; KEGG R01920; MetaNetX MNXR95860.
- 5-Methylthioadenosine + H2O => 5-Methylthio-D-ribose + Adenine in the cytosol. Methylthioadenosine nucleosidase (EC 3.2.2.16, 3.2.2.9), encoded by k141_761_306. Rhea 13617, 13618; KEGG R01401; MetaNetX MNXR101744.
- 5-Methylthio-D-ribose + ATP => 5-Methylthio-5-deoxy-D-ribose 1-phosphate + ADP + H+ in the cytosol. 5-methylthioribose kinase (EC 2.7.1.100), encoded by k141_807_5. Rhea 22312, 22313; KEGG R04143; MetaNetX MNXR101760.
- 5-Methylthio-5-deoxy-D-ribose 1-phosphate <=> 5-Methylthio-5-deoxy-D-ribulose 1-phosphate in the cytosol. 5-methylthioribose-1-phosphate isomerase (EC 5.3.1.23), encoded by k141_807_5 or k141_807_6. Rhea 19989, 19990; KEGG R04420; MetaNetX MNXR101759.
- 5-Methylthio-5-deoxy-D-ribulose 1-phosphate => 2,3-diketo-5-methylthio-1-phosphopentane + H2O in the cytosol. 5-Methylthio-5-deoxy-D-ribulose 1-phosphate dehydratase (EC 4.2.1.109), no gene assigned. Rhea 15549, 15550; KEGG R07392; MetaNetX MNXR125830.
- ATP + Reduced glutathione + Spermidine => ADP + Glutathionylspermidine + H+ + Phosphate in the cytosol. Glutathionylspermidine synthetase (EC 6.3.1.8, 6.3.1.9), encoded by k141_301_62. Rhea 21272, 21273; KEGG R01917; MetaNetX MNXR100438.
- Glutathionylspermidine + H2O => Reduced glutathione + Spermidine in the cytosol. Glutathionylspermidine amidase (EC 3.5.1.-, 3.5.1.78), encoded by k141_301_62. Rhea 17173, 17174; KEGG R01918; MetaNetX MNXR100437.
- L-Arginine <=> D-Arginine in the cytosol. Arginine racemase, encoded by k141_949_107.
- L-Arginine + Succinyl-CoA => CoA + H+ + N2-Succinyl-L-arginine in the cytosol. Arginine succinyltransferase (EC 2.3.1.109), encoded by k141_703_136. Rhea 15185, 15186; KEGG R00832; MetaNetX MNXR96115.
- 2 H2O + 2 H+ + N2-Succinyl-L-arginine => CO2 + 2 Ammonium + N2-Succinyl-L-ornithine in the cytosol. Succinylarginine dihydrolase (EC 3.5.3.23), encoded by k141_703_134. Rhea 19533, 19534; KEGG R04189; MetaNetX MNXR104239.
- L-Citrulline + H+ + Phosphate => Carbamoyl phosphate + Ornithine in the cytosol. Ornithine carbamoyltransferase  catabolic, encoded by k141_170_46.
- H+ + Ornithine => CO2 + Putrescine in the cytosol. Ornithine Decarboxylase (EC 4.1.1.17), encoded by k141_463_10 or k141_463_162. Rhea 22964, 22965; KEGG R00670; MetaNetX MNXR102209.
- Ornithine <=> Ammonium + L-Proline in the cytosol. Ornithine cyclodeaminase (EC 4.3.1.12), no gene assigned. Rhea 24368, 24369; KEGG R00671; MetaNetX MNXR102218.
- FAD + L-Proline => 1-Pyrroline-5-carboxylate + FADH2 + H+ in the cytosol. Proline dehydrogenase (EC 1.5.-.-, 1.5.99.8), encoded by k141_152_62. Rhea 26124, 26125; KEGG R10507; MetaNetX MNXR103187.
- 1-Pyrroline-5-carboxylate + 2 H2O + NAD+ => L-Glutamate + H+ + NADH in the cytosol. 1-pyrroline-5-carboxylate dehydrogenase (EC 1.2.1.88, 1.5.1.12), encoded by k141_152_62. Rhea 16417, 16418; KEGG R00707; MetaNetX MNXR102301.
- 1-Pyrroline-5-carboxylate + 2 H+ + NADPH => NADP+ + L-Proline in the cytosol. Pyrroline-5-carboxylate reductase (EC 1.5.1.2), encoded by k141_391_127. Rhea 14109, 14110; KEGG R01251; MetaNetX MNXR102302.
- L-Proline + Ubiquinone-8 => 1-Pyrroline-5-carboxylate + H+ + Ubiquinol-8 in the cytosol. Proline dehydrogenase (q8), encoded by k141_152_62.
- 1-Pyrroline-5-carboxylate + 2 H+ + NADH => NAD+ + L-Proline in the cytosol. Pyrroline-5-carboxylate reductase(nadh) (EC 1.5.1.2, 1.5.99.8), encoded by k141_391_127. Rhea 14105, 14106; KEGG R01248; MetaNetX MNXR102303.
- L-Proline <=> D-Proline + H+ in the cytosol. PROR, no gene assigned.
- S-Adenosyl-L-methionine + H+ => S-Adenosylmethioninamine + CO2 in the cytosol. Adenosylmethionine decarboxylase (EC 4.1.1.50), encoded by k141_761_267. Rhea 15981, 15982; KEGG R00178; MetaNetX MNXR95455.
- H2O + L-Prolinylglycine => Glycine + L-Proline in the cytosol. Aminopeptidase (pro-gly), encoded by k141_1074_54 or k141_10_76 or k141_170_52 or k141_580_55. Rhea 28799, 28800; MetaNetX MNXR95829.
- L-Arginine + H+ => Agmatine + CO2 in the periplasm. Arginine decarboxylase (EC 4.1.1.19), encoded by k141_463_38. Rhea 17641, 17642; KEGG R00566; MetaNetX MNXR95940.
- 2 ATP + L-Glutamine + H2O + Bicarbonate => 2 ADP + Carbamoyl phosphate + L-Glutamate + 2 H+ + Phosphate in the cytosol. Carbamoyl-phosphate synthase (glutamine-hydrolysing) (EC 6.3.5.5), encoded by k141_170_38 or k141_761_182 or k141_761_183 or (k141_761_182 and k141_761_183). Rhea 18633, 18634; KEGG R00575; MetaNetX MNXR96485.
- 2-Oxoarginine + H+ => CO2 + 4-Guanidinobutanal in the cytosol. Oxoarginine decarboxylase (EC 4.1.1.75), no gene assigned. Rhea 11340, 11341; KEGG R03178; MetaNetX MNXR102132.
- 4-Guanidinobutanal + H2O + NAD+ => 4 Guanidinobutanoate + 2 H+ + NADH in the cytosol. 4 Guanidinobutanoate (EC 1.2.1.54), encoded by k141_93_45. Rhea 14381, 14382; KEGG R03177; MetaNetX MNXR100083.
- 4 Guanidinobutanoate + H2O => 4-Aminobutanoate + Urea in the cytosol. 4-Guanidinobutanoate amidinohydrolase (EC 3.5.3.7), encoded by k141_463_40. Rhea 19501, 19502; KEGG R01990; MetaNetX MNXR100467.
- L 1 Pyrroline 3 hydroxy 5 carboxylate + 2 H+ + NADH => Trans 4 Hydroxy L proline + NAD+ in the cytosol. L hydroxyproline reductase  NAD (EC 1.5.1.12, 1.5.1.2), encoded by k141_391_127. KEGG R03291; MetaNetX MNXR100698.
- L 1 Pyrroline 3 hydroxy 5 carboxylate + 2 H+ + NADPH <=> Trans 4 Hydroxy L proline + NADP+ in the cytosol. L hydroxyproline reductase  NADP (EC 1.5.1.12, 1.5.1.2), encoded by k141_391_127. KEGG R03293; MetaNetX MNXR100699.
- Trans 4 Hydroxy L proline + NAD+ <=> L 1 Pyrroline 3 hydroxy 5 carboxylate + 2 H+ + NADH in the cytosol. Trans-4-Hydroxy-L-proline:NAD+ 5-oxidoreductase Arginine and proline metabolism EC:1.5.1.2 (EC 1.5.1.12), encoded by k141_152_62. KEGG R03291; MetaNetX MNXR100698.
- L 1 Pyrroline 3 hydroxy 5 carboxylate + 2 H2O + NAD+ => L erythro 4 Hydroxyglutamate + H+ + NADH in the cytosol. L-1-pyrroline-3-hydroxy-5-carboxylate dehydrogenase (EC 1.2.1.88, 1.5.1.12), encoded by k141_152_62. Rhea 31155, 31156; KEGG R04444; MetaNetX MNXR102616.
- L 1 Pyrroline 3 hydroxy 5 carboxylate + NADH + 2 H+ => Trans 4 Hydroxy L proline + NAD+ in the cytosol. PY5CCR, encoded by k141_391_127.
- L 1 Pyrroline 3 hydroxy 5 carboxylate + NADPH + 2 H+ => Trans 4 Hydroxy L proline + NADP+ in the cytosol. PY5CCR2, encoded by k141_391_127.
- L 1 Pyrroline 3 hydroxy 5 carboxylate + 2 H2O + NADP+ => L erythro 4 Hydroxyglutamate + H+ + NADPH in the cytosol. PY5CDHE, encoded by k141_152_62.

Genes: k141_463_337, k141_703_137, k141_93_43, k141_273_40, k141_391_197, k141_703_135, k141_831_44, k141_93_45, k141_777_129, k141_273_46, k141_463_183, k141_777_127, k141_93_19, k141_250_192, k141_670_63, k141_761_267, k141_463_40, k141_777_128, k141_1074_54, k141_10_76, k141_170_52, k141_580_55, k141_463_38, k141_949_46, k141_949_107, k141_670_157, k141_777_130, k141_703_136, k141_170_38, k141_761_182, k141_761_183, k141_242_188, k141_273_35, k141_580_51, k141_700_185, k141_703_11, k141_949_106, k141_1074_60, k141_1028_3, k141_1074_59, k141_301_62, k141_391_127, k141_152_62, k141_761_306, k141_807_5, k141_807_6, k141_170_46, k141_463_10, k141_463_162, k141_703_134, k141_703_133, k141_761_268, k141_463_338, k141_473_22, k141_670_111, k141_85_20, k141_700_54

Subsystem: Arginine and proline metabolism